Thiamine metabolism in an organism or community that the file does not name
Subsystem of target_model_Cluster06_t1pks (kaist-sbml/gem), a genome-scale metabolic model of an organism or community that the file does not name. It holds 3 reactions and 23 genes.

1. ATP:4-methyl-5-(2-hydroxyethyl)-thiazole 2-phosphotransferase
   H+ + ADP + 4-Methyl-5-(2-phosphoethyl)-thiazole <=> ATP + 5-(2-hydroxyethyl)-4-methylthiazole  (cytoplasm)
   Genes: SAP1_RS19860

2. Thiamin:beta 2-methyl-4-aminopyrimidine-5-methenyltransferase
   5-(2-hydroxyethyl)-4-methylthiazole + Heteropyrithiamine <=> Thiamin + Pyridine  (cytoplasm)
   Genes: SAP1_RS26535 or SAP1_RS37410 or SAP1_RS27850 or SAP1_RS07465 or SAP1_RS07540 or SAP1_RS20405 or SAP1_RS07765 or SAP1_RS37450 or SAP1_RS35100 or SAP1_RS11290 or SAP1_RS32540 or SAP1_RS09205 or SAP1_RS05925 or SAP1_RS09155 or SAP1_RS06145 or SAP1_RS11035 or SAP1_RS25765 or SAP1_RS26365 or SAP1_RS14710 or SAP1_RS12375

3. Thiamin-triphosphate phosphohydrolase
   H+ + Thiamine diphosphate + Phosphate <=> H2O + thiamine(1+) triphosphate(4-)  (cytoplasm)
   Genes: SAP1_RS01795 or SAP1_RS28250